A KEGG organism pathway
Organism: Streptococcus mutans UA159 (serotype c) (Prokaryotes > Bacteria > Bacilli > Streptococcus) (part 4 of 4)
Genes are placed on KEGG's reference pathway by orthology. The organism may not use every step.

## Further reactions
* dGDP <=> dGMP. ATP + dGMP <=> ADP + dGDP (R02090, EC 2.7.4.8). Catalysed by guanylate kinase: kguA.
* dCDP <=> dCMP. ATP + dCMP <=> ADP + dCDP (R01665, EC 2.7.4.25). Catalysed by CMP/dCMP kinase: SMU_696.
* L-Alanine <=> D-Alanine (R00401, EC 5.1.1.1). Catalysed by alanine racemase: alr (SMU_1834).
* Formate <=> Oxalate. Oxalate <=> Formate + CO2 (R00522, EC 4.1.1.2). Catalysed by oxalate decarboxylase: SMU_139.
* 4-Guanidinobutanamide <=> 4-Guanidinobutanoate. 4-Guanidinobutanamide + H2O <=> 4-Guanidinobutanoate + Ammonia (R03180, EC 3.5.1.4). Catalysed by amidase: nylA.
* L-Arginine <=> D-Arginine (R00567, EC 5.1.1.10). Catalysed by amino-acid racemase: SMU_54.
* Indole <=> L-Tryptophan. L-Serine + Indole <=> L-Tryptophan + H2O (R00674, EC 4.2.1.20). Catalysed by tryptophan synthase alpha chain: trpA; tryptophan synthase beta chain: trpB.
* Pyridoxamine phosphate <=> Pyridoxamine. ATP + Pyridoxamine <=> ADP + Pyridoxamine phosphate (R02493, EC 2.7.1.35). Catalysed by pyridoxine kinase: thiD, SMU_954.
* O-Phospho-L-serine <=> L-Cysteine. O-Phospho-L-serine + Hydrogen sulfide <=> L-Cysteine + Orthophosphate (R07274, EC 2.5.1.47). Catalysed by cysteine synthase: cysK.
* Thymine <=> Thymidine. Thymidine + Orthophosphate <=> Thymine + 2-Deoxy-D-ribose 1-phosphate (R01570, EC 2.4.2.2). Catalysed by pyrimidine-nucleoside phosphorylase: pdp.
* Thymidine <=> dTMP. ATP + Thymidine <=> ADP + dTMP (R01567, EC 2.7.1.21). Catalysed by thymidine kinase: kitH (SMU_1086).
* Thymidine <=> dTMP. dTMP + H2O <=> Thymidine + Orthophosphate (R01569, EC 3.1.3.-). Catalysed by pyrimidine 5'-nucleotidase: SMU_1245c.
* Biotin <=> Biotinyl-5'-AMP. ATP + Biotin <=> Diphosphate + Biotinyl-5'-AMP (R01074, EC 6.3.4.15). Catalysed by BirA family transcriptional regulator, biotin operon repressor / biotin---[acetyl-CoA-carboxylase] ligase: birA (SMU_1578).
* Biotinyl-5'-AMP <=> Holo-[carboxylase]. Biotinyl-5'-AMP + Apo-[carboxylase] <=> AMP + Holo-[carboxylase] (R05145, EC 6.3.4.15). Catalysed by BirA family transcriptional regulator, biotin operon repressor / biotin---[acetyl-CoA-carboxylase] ligase: birA.
* HCO3- <=> CO2. HCO3- + H+ <=> CO2 + H2O (R10092, EC 4.2.1.1). Catalysed by carbonic anhydrase: SMU_328; carbonic anhydrase: cah (SMU_1595).
* Starch <=> Dextrin. Starch <=> Dextrin + Maltose (R02112, EC 3.2.1.1). Catalysed by alpha-amylase: amyA (SMU_1590).
* Maltodextrin <=> Maltose. Maltodextrin + H2O <=> Maltose (R11262, EC 3.2.1.1). Catalysed by alpha-amylase: amyA.
* Maltose <=> D-Glucose. Amylose + n D-Glucose <=> n Maltose (R05196, EC 2.4.1.25). Catalysed by 4-alpha-glucanotransferase: malQ.
* Tetrahydrobiopterin <=> 7,8-Dihydrobiopterin. Tetrahydrobiopterin + NADP+ <=> 7,8-Dihydrobiopterin + NADPH + H+ (R11765, EC 1.5.1.3). Catalysed by dihydrofolate reductase: dfrA.
* S-(Hydroxymethyl)glutathione <=> S-Formylglutathione. S-(Hydroxymethyl)glutathione + NAD+ <=> S-Formylglutathione + NADH + H+ (R06983, EC 1.1.1.284). Catalysed by S-(hydroxymethyl)glutathione dehydrogenase / alcohol dehydrogenase: adh.
* S-Formylglutathione <=> Formate. S-Formylglutathione + H2O <=> Formate + Glutathione (R00527, EC 3.1.2.12). Catalysed by S-formylglutathione hydrolase: SMU_118c.
* Propanoate <=> Propanoyl phosphate. ATP + Propanoate <=> ADP + Propanoyl phosphate (R01353, EC 2.7.2.1). Catalysed by acetate kinase: ackA.
* D-Tagatose 6-phosphate <=> D-Tagatose 1,6-bisphosphate. D-Tagatose 6-phosphate + ATP <=> D-Tagatose 1,6-bisphosphate + ADP (R03236, EC 2.7.1.11, 2.7.1.144). Catalysed by 6-phosphofructokinase 1: pfk; tagatose 6-phosphate kinase: lacC (SMU_1494).
* D-Tagatose 1,6-bisphosphate <=> D-Glyceraldehyde 3-phosphate. D-Tagatose 1,6-bisphosphate <=> Glycerone phosphate + D-Glyceraldehyde 3-phosphate (R01069, EC 4.1.2.40). Catalysed by tagatose 1,6-diphosphate aldolase: lacD2 (SMU_116), lacD (SMU_1493).
* D-Tagatose 6-phosphate <=> D-Tagatose 1,6-bisphosphate. CTP + D-Tagatose 6-phosphate <=> CDP + D-Tagatose 1,6-bisphosphate (R03237, EC 2.7.1.11). Catalysed by 6-phosphofructokinase 1: pfk.
* D-Tagatose 6-phosphate <=> D-Tagatose 1,6-bisphosphate. UTP + D-Tagatose 6-phosphate <=> UDP + D-Tagatose 1,6-bisphosphate (R03238, EC 2.7.1.11). Catalysed by 6-phosphofructokinase 1: pfk.
* D-Tagatose 6-phosphate <=> D-Tagatose 1,6-bisphosphate. ITP + D-Tagatose 6-phosphate <=> IDP + D-Tagatose 1,6-bisphosphate (R03239, EC 2.7.1.11). Catalysed by 6-phosphofructokinase 1: pfk.
* myo-Inositol 4-phosphate <=> myo-Inositol. myo-Inositol 4-phosphate + H2O <=> myo-Inositol + Orthophosphate (R01186, EC 3.1.3.25). Catalysed by myo-inositol-1(or 4)-monophosphatase: SMU_1140c.
* Glycerone <=> Glycerol. Glycerol + NAD+ <=> Glycerone + NADH + H+ (R01034, EC 1.1.1.6). Catalysed by glycerol dehydrogenase: gldA (SMU_495).
* Agmatine <=> N-Carbamoylputrescine. Agmatine + H2O <=> N-Carbamoylputrescine + Ammonia (R01416, EC 3.5.3.12). Catalysed by agmatine deiminase: SMU_264.
* 5-Hydroxy-N-formylkynurenine <=> 5-Hydroxykynurenine. 5-Hydroxy-N-formylkynurenine + H2O <=> 5-Hydroxykynurenine + Formate (R04911, EC 3.5.1.9). Catalysed by arylformamidase: SMU_1172c.
* 3,4-Dihydroxymandelaldehyde <=> 3,4-Dihydroxyphenylethyleneglycol. 3,4-Dihydroxyphenylethyleneglycol + NAD+ <=> 3,4-Dihydroxymandelaldehyde + NADH + H+ (R04880, EC 1.1.1.1). Catalysed by S-(hydroxymethyl)glutathione dehydrogenase / alcohol dehydrogenase: adh; acetaldehyde dehydrogenase / alcohol dehydrogenase: adhE.
* 3'-Phosphoadenylyl sulfate <=> Adenylyl sulfate. 3'-Phosphoadenylyl sulfate + H2O <=> Adenylyl sulfate + Orthophosphate (R00508, EC 3.1.3.7). Catalysed by bifunctional oligoribonuclease and PAP phosphatase NrnA: SMU_1297.
* Lactose <=> Lactose 6'-phosphate. Protein N(pi)-phospho-L-histidine + Lactose <=> Protein histidine + Lactose 6'-phosphate (R04393, EC 2.7.1.207). Catalysed by lactose PTS system EIIA component: lacF (SMU_1492); lactose PTS system EIICB component: lacE (SMU_1491).
* Lactose 6'-phosphate <=> D-Galactose 6-phosphate. Lactose 6'-phosphate + H2O <=> beta-D-Glucose + D-Galactose 6-phosphate (R03256, EC 3.2.1.85). Catalysed by 6-phospho-beta-galactosidase: lacG (SMU_1490).
* D-Galactose 6-phosphate <=> D-Tagatose 6-phosphate (R03240, EC 5.3.1.26). Catalysed by galactose-6-phosphate isomerase: lacB (SMU_1495), lacA (SMU_1496).
* Raffinose <=> Sucrose. Raffinose + H2O <=> D-Galactose + Sucrose (R01103, EC 3.2.1.22). Catalysed by alpha-galactosidase: agaL (SMU_877).
* Raffinose <=> Melibiose. Raffinose + H2O <=> Melibiose + D-Fructose (R02410, EC 3.2.1.26). Catalysed by beta-fructofuranosidase: scrB.
* Melibiose <=> D-Glucose. Melibiose + H2O <=> D-Galactose + D-Glucose (R01101, EC 3.2.1.22). Catalysed by alpha-galactosidase: agaL.
* Stachyose <=> D-Gal alpha 1->6D-Gal alpha 1->6D-Glucose. Stachyose + H2O <=> D-Gal alpha 1->6D-Gal alpha 1->6D-Glucose + D-Fructose (R03635, EC 3.2.1.26). Catalysed by beta-fructofuranosidase: scrB.
* D-Gal alpha 1->6D-Gal alpha 1->6D-Glucose <=> D-Galactose. D-Gal alpha 1->6D-Gal alpha 1->6D-Glucose + H2O <=> D-Galactose + Melibiose (R05549, EC 3.2.1.22). Catalysed by alpha-galactosidase: agaL.
* Raffinose <=> Stachyose. Stachyose + H2O <=> Raffinose + D-Galactose (R03634, EC 3.2.1.22). Catalysed by alpha-galactosidase: agaL.
* sn-Glycerol 3-phosphate <=> Glycerone phosphate. sn-Glycerol 3-phosphate + NAD+ <=> Glycerone phosphate + NADH + H+ (R00842, EC 1.1.1.94). Catalysed by glycerol-3-phosphate dehydrogenase (NAD(P)+): gpsA (SMU_323).
* sn-Glycerol 3-phosphate <=> Glycerone phosphate. sn-Glycerol 3-phosphate + NADP+ <=> Glycerone phosphate + NADPH + H+ (R00844, EC 1.1.1.94). Catalysed by glycerol-3-phosphate dehydrogenase (NAD(P)+): gpsA.
* sn-Glycerol 3-phosphate <=> 1-Acyl-sn-glycerol 3-phosphate. Acyl phosphate + sn-Glycerol 3-phosphate <=> 1-Acyl-sn-glycerol 3-phosphate + Orthophosphate (R12241, EC 2.3.1.275). Catalysed by acyl phosphate:glycerol-3-phosphate acyltransferase: SMU_1211.
* 1,2-Diacyl-sn-glycerol <=> Phosphatidate. ATP + 1,2-Diacyl-sn-glycerol <=> ADP + Phosphatidate (R02240, EC 2.7.1.107). Catalysed by diacylglycerol kinase (ATP): SMU_1542c.
* Diglucosyldiacylglycerol <=> Glycerophosphoglycoglycerolipid. Phosphatidylglycerol + Diglucosyldiacylglycerol <=> 1,2-Diacyl-sn-glycerol + Glycerophosphoglycoglycerolipid (R05081, EC 2.7.8.20). Catalysed by lipoteichoic acid synthase: conserved (SMU_775c).
* 1,2-Diacyl-sn-glycerol <=> 1,2-Diacyl-3-alpha-D-glucosyl-sn-glycerol. UDP-glucose + 1,2-Diacyl-sn-glycerol <=> UDP + 1,2-Diacyl-3-alpha-D-glucosyl-sn-glycerol (R10850, EC 2.4.1.337). Catalysed by 1,2-diacylglycerol 3-alpha-glucosyltransferase: SMU_1588c.
* 1,2-Diacyl-3-alpha-D-glucosyl-sn-glycerol <=> alpha-Kojibiosyldiacylglycerol. UDP-glucose + 1,2-Diacyl-3-alpha-D-glucosyl-sn-glycerol <=> UDP + alpha-Kojibiosyldiacylglycerol (R05164, EC 2.4.1.208). Catalysed by 1,2-diacylglycerol-3-alpha-glucose alpha-1,2-glucosyltransferase: SMU_1589c.
* alpha-Kojibiosyldiacylglycerol <=> Glycerophosphoglycoglycerolipid. Phosphatidylglycerol + alpha-Kojibiosyldiacylglycerol <=> 1,2-Diacyl-sn-glycerol + Glycerophosphoglycoglycerolipid (R10849, EC 2.7.8.20). Catalysed by lipoteichoic acid synthase: conserved.
* N-Acetyl-D-glucosamine 6-phosphate <=> D-Glucosamine 6-phosphate. N-Acetyl-D-glucosamine 6-phosphate + H2O <=> D-Glucosamine 6-phosphate + Acetate (R02059, EC 3.5.1.25). Catalysed by N-acetylglucosamine-6-phosphate deacetylase: SMU_435.
* Lactosylceramide <=> Globotriaosylceramide. H2O + Globotriaosylceramide <=> D-Galactose + Lactosylceramide (R05961, EC 3.2.1.22). Catalysed by alpha-galactosidase: agaL.
* CDP-diacylglycerol <=> Phosphatidylglycerophosphate. CDP-diacylglycerol + sn-Glycerol 3-phosphate <=> CMP + Phosphatidylglycerophosphate (R01801, EC 2.7.8.5). Catalysed by CDP-diacylglycerol---glycerol-3-phosphate 3-phosphatidyltransferase: pgsA (SMU_2151).
* Phosphatidylglycerophosphate <=> Phosphatidylglycerol. Phosphatidylglycerophosphate + H2O <=> Phosphatidylglycerol + Orthophosphate (R02029, EC 3.1.3.27). Catalysed by phosphatidylglycerophosphatase: SMU_1802c.
* Cardiolipin <=> Phosphatidylglycerol. 2 Phosphatidylglycerol <=> Cardiolipin + Glycerol (R07390, EC 2.7.8.-). Catalysed by cardiolipin synthase A/B: SMU_988.
* D-Glucose 6-phosphate <=> D-Glucose. ATP + D-Glucose <=> ADP + D-Glucose 6-phosphate (R00299, EC 2.7.1.2). Catalysed by glucokinase: glk.
* D-Glucose 6-phosphate <=> D-Fructose 6-phosphate (R00771, EC 5.3.1.9). Catalysed by glucose-6-phosphate isomerase: pgi.
* Cys-Gly <=> Glycine + L-Cysteine. Cys-Gly + H2O <=> L-Cysteine + Glycine (R00899, EC 3.4.11.2). Catalysed by aminopeptidase N: pepN (SMU_1132).
* R-S-Cysteinylglycine <=> S-Substituted L-cysteine. R-S-Cysteinylglycine + H2O <=> S-Substituted L-cysteine + Glycine (R04951, EC 3.4.11.2). Catalysed by aminopeptidase N: pepN.
* Glutathione disulfide <=> Glutathione. 2 Glutathione + NADP+ <=> Glutathione disulfide + NADPH + H+ (R00115, EC 1.8.1.7). Catalysed by glutathione reductase (NADPH): SMU_140, gshR (SMU_838).
* L-Asparagine <=> L-Aspartate. L-Asparagine + H2O <=> L-Aspartate + Ammonia (R00485, EC 3.5.1.1). Catalysed by L-asparaginase: aspG (SMU_1831).
* ITP <=> IMP. ITP + H2O <=> IMP + Diphosphate (R00720, EC 3.6.1.66). Catalysed by XTP/dITP diphosphohydrolase: SMU_1717c.
* Ethanol <=> Acetaldehyde. Ethanol + NAD+ <=> Acetaldehyde + NADH + H+ (R00754, EC 1.1.1.1). Catalysed by S-(hydroxymethyl)glutathione dehydrogenase / alcohol dehydrogenase: adh; acetaldehyde dehydrogenase / alcohol dehydrogenase: adhE.
* ADP-ribose <=> D-Ribose 5-phosphate. ADP-ribose + H2O <=> AMP + D-Ribose 5-phosphate (R01054, EC 3.6.1.13, 3.6.1.-). Catalysed by ADP-ribose diphosphatase: SMU_1634c.
* Butanal <=> Butanoyl-CoA. Butanal + CoA + NAD+ <=> Butanoyl-CoA + NADH + H+ (R01172, EC 1.2.1.10). Catalysed by acetaldehyde dehydrogenase / alcohol dehydrogenase: adhE.
* O-Acetyl-L-homoserine <=> L-Homocysteine. O-Acetyl-L-homoserine + Hydrogen sulfide <=> L-Homocysteine + Acetate (R01287, EC 2.5.1.49). Catalysed by O-acetylhomoserine (thiol)-lyase: cysD.
* L-Asparagine <=> 2-Oxosuccinamate. L-Asparagine + 2-Oxo acid <=> 2-Oxosuccinamate + L-Amino acid (R01346, EC 2.6.1.14). Catalysed by asparagine---oxo-acid transaminase: aspB (SMU_1312).
* 2-Oxosuccinamate <=> Oxaloacetate. 2-Oxosuccinamate + H2O <=> Oxaloacetate + Ammonia (R00348, EC 3.5.1.3). Catalysed by omega-amidase: cnhA.
* Deoxycytidine <=> dCMP. dCMP + H2O <=> Deoxycytidine + Orthophosphate (R01664, EC 3.1.3.-). Catalysed by pyrimidine 5'-nucleotidase: SMU_1245c.
* (R)-S-Lactoylglutathione <=> (R)-Lactate. (R)-S-Lactoylglutathione + H2O <=> Glutathione + (R)-Lactate (R01736, EC 3.1.2.6). Catalysed by hydroxyacylglutathione hydrolase: conserved hypothetical protein (SMU_1323).
* O-Acetyl-L-homoserine <=> L-Homoserine. Acetyl-CoA + L-Homoserine <=> CoA + O-Acetyl-L-homoserine (R01776, EC 2.3.1.31). Catalysed by homoserine O-succinyltransferase/O-acetyltransferase: metA.
* O-Acetyl-L-homoserine <=> L-Homocysteine. O-Acetyl-L-homoserine + Thiosulfate + Thioredoxin + H+ <=> L-Homocysteine + Sulfite + Thioredoxin disulfide + Acetate (R02026). Catalysed by cystathionine gamma-synthase: metB; O-acetylhomoserine (thiol)-lyase: cysD.
* D-Mannitol 1-phosphate <=> D-Fructose 6-phosphate. D-Mannitol 1-phosphate + NAD+ <=> D-Fructose 6-phosphate + NADH + H+ (R00758, EC 1.1.1.17). Catalysed by mannitol-1-phosphate 5-dehydrogenase: mtlD (SMU_1182).
* (S)-Lactaldehyde <=> Methylglyoxal. (S)-Lactaldehyde + NAD+ <=> Methylglyoxal + NADH + H+ (R10715, EC 1.1.1.6). Catalysed by glycerol dehydrogenase: gldA.
* Nicotinamide-beta-riboside <=> Nicotinamide. Nicotinamide-beta-riboside + Orthophosphate <=> Nicotinamide + alpha-D-Ribose 1-phosphate (R02294, EC 2.4.2.1). Catalysed by purine-nucleoside phosphorylase: punA; purine-nucleoside phosphorylase: deoD.
* Nicotinamide D-ribonucleotide <=> NAD+. NAD+ + H2O <=> AMP + Nicotinamide D-ribonucleotide (R00103, EC 3.6.1.22). Catalysed by NAD+ diphosphatase: SMU_851.
* Nicotinamide D-ribonucleotide <=> NAD+. ATP + Nicotinamide D-ribonucleotide <=> Diphosphate + NAD+ (R00137, EC 2.7.7.18). Catalysed by nicotinate-nucleotide adenylyltransferase: nadD.
* Deoxycytidine <=> Deoxyuridine. Deoxycytidine + H2O <=> Deoxyuridine + Ammonia (R02485, EC 3.5.4.5). Catalysed by cytidine deaminase: cdd.
* Deoxyuridine <=> dUMP. ATP + Deoxyuridine <=> ADP + dUMP (R02099, EC 2.7.1.21). Catalysed by thymidine kinase: kitH.
* Deoxyuridine <=> dUMP. dUMP + H2O <=> Deoxyuridine + Orthophosphate (R02102, EC 3.1.3.-). Catalysed by pyrimidine 5'-nucleotidase: SMU_1245c.
* Deoxyuridine <=> Uracil. Deoxyuridine + Orthophosphate <=> Uracil + 2-Deoxy-D-ribose 1-phosphate (R02484, EC 2.4.2.2, 2.4.2.1). Catalysed by pyrimidine-nucleoside phosphorylase: pdp; purine-nucleoside phosphorylase: punA; purine-nucleoside phosphorylase: deoD.
* (R)-S-Lactoylglutathione <=> Methylglyoxal. (R)-S-Lactoylglutathione <=> Glutathione + Methylglyoxal (R02530, EC 4.4.1.5). Catalysed by lactoylglutathione lyase: lguL (SMU_1603).
* Mannitol <=> D-Mannitol 1-phosphate. Protein N(pi)-phospho-L-histidine + Mannitol <=> Protein histidine + D-Mannitol 1-phosphate (R02704, EC 2.7.1.197). Catalysed by mannitol PTS system EIIA component: mtlA2 (SMU_1183); mannitol PTS system EIICBA or EIICB component: mtlA1 (SMU_1185).
* beta-D-Fructose 6-phosphate <=> alpha-D-Glucose 6-phosphate. alpha-D-Glucose 6-phosphate <=> beta-D-Fructose 6-phosphate (R02740, EC 5.3.1.9). Catalysed by glucose-6-phosphate isomerase: pgi.
* 2-Deoxy-D-ribose 1-phosphate <=> 2-Deoxy-D-ribose 5-phosphate (R02749, EC 5.4.2.7). Catalysed by phosphopentomutase: deoB.
* 2-Deoxy-D-ribose 5-phosphate <=> D-Glyceraldehyde 3-phosphate. 2-Deoxy-D-ribose 5-phosphate <=> D-Glyceraldehyde 3-phosphate + Acetaldehyde (R01066, EC 4.1.2.4). Catalysed by deoxyribose-phosphate aldolase: deoC (SMU_1123).
* 3-Oxoacyl-[acyl-carrier protein] <=> (3R)-3-Hydroxyacyl-[acyl-carrier protein]. (3R)-3-Hydroxyacyl-[acyl-carrier protein] + NADP+ <=> 3-Oxoacyl-[acyl-carrier protein] + NADPH + H+ (R02767, EC 1.1.1.100). Catalysed by 3-oxoacyl-[acyl-carrier protein] reductase: fabG.
* (3R)-3-Hydroxyacyl-[acyl-carrier protein] <=> trans-2,3-Dehydroacyl-[acyl-carrier protein]. (3R)-3-Hydroxyacyl-[acyl-carrier protein] <=> trans-2,3-Dehydroacyl-[acyl-carrier protein] + H2O (R10208, EC 4.2.1.59). Catalysed by 3-hydroxyacyl-[acyl-carrier-protein] dehydratase: fabZ.
* UDP-N-acetylmuramoyl-L-alanine <=> UDP-N-acetylmuramoyl-L-alanyl-D-glutamate. ATP + UDP-N-acetylmuramoyl-L-alanine + D-Glutamate <=> ADP + Orthophosphate + UDP-N-acetylmuramoyl-L-alanyl-D-glutamate (R02783, EC 6.3.2.9). Catalysed by UDP-N-acetylmuramoylalanine--D-glutamate ligase: murD (SMU_548).
* UDP-N-acetylmuramoyl-L-alanyl-D-glutamate <=> UDP-N-acetylmuramoyl-L-alanyl-gamma-D-glutamyl-L-lysine. ATP + UDP-N-acetylmuramoyl-L-alanyl-D-glutamate + L-Lysine <=> ADP + Orthophosphate + UDP-N-acetylmuramoyl-L-alanyl-gamma-D-glutamyl-L-lysine (R02786, EC 6.3.2.7). Catalysed by UDP-N-acetylmuramoyl-L-alanyl-D-glutamate-L-lysine ligase: murE (SMU_1677).
* UDP-N-acetylmuramoyl-L-alanyl-gamma-D-glutamyl-L-lysine <=> UDPMurNAc(oyl-L-Ala-D-gamma-Glu-L-Lys-D-Ala-D-Ala). ATP + UDP-N-acetylmuramoyl-L-alanyl-gamma-D-glutamyl-L-lysine + D-Alanyl-D-alanine <=> ADP + Orthophosphate + UDPMurNAc(oyl-L-Ala-D-gamma-Glu-L-Lys-D-Ala-D-Ala) (R04573, EC 6.3.2.10). Catalysed by UDP-N-acetylmuramoyl-tripeptide--D-alanyl-D-alanine ligase: murF.
* UDPMurNAc(oyl-L-Ala-D-gamma-Glu-L-Lys-D-Ala-D-Ala) <=> MurAc(oyl-L-Ala-D-gamma-Glu-L-Lys-D-Ala-D-Ala)-diphospho-undecaprenol. UDPMurNAc(oyl-L-Ala-D-gamma-Glu-L-Lys-D-Ala-D-Ala) + di-trans,poly-cis-Undecaprenyl phosphate <=> UMP + MurAc(oyl-L-Ala-D-gamma-Glu-L-Lys-D-Ala-D-Ala)-diphospho-undecaprenol (R05629, EC 2.7.8.13). Catalysed by phospho-N-acetylmuramoyl-pentapeptide-transferase: mraY.
* MurAc(oyl-L-Ala-D-gamma-Glu-L-Lys-D-Ala-D-Ala)-diphospho-undecaprenol <=> Undecaprenyl-diphospho-N-acetylmuramoyl-(N-acetylglucosamine)-L-alanyl-gamma-D-glutamyl-L-lysyl-D-alanyl-D-alanine. MurAc(oyl-L-Ala-D-gamma-Glu-L-Lys-D-Ala-D-Ala)-diphospho-undecaprenol + UDP-N-acetyl-alpha-D-glucosamine <=> Undecaprenyl-diphospho-N-acetylmuramoyl-(N-acetylglucosamine)-L-alanyl-gamma-D-glutamyl-L-lysyl-D-alanyl-D-alanine + UDP (R05662, EC 2.4.1.227). Catalysed by UDP-N-acetylglucosamine--N-acetylmuramyl-(pentapeptide) pyrophosphoryl-undecaprenol N-acetylglucosamine transferase: murG.
* Undecaprenyl-diphospho-N-acetylmuramoyl-(N-acetylglucosamine)-L-alanyl-gamma-D-glutamyl-L-lysyl-D-alanyl-D-alanine <=> Undecaprenyl-diphospho-N-acetylmuramoyl-(N-acetylglucosamine)-L-alanyl-D-isoglutaminyl-L-lysyl-D-alanyl-D-alanine. ATP + Undecaprenyl-diphospho-N-acetylmuramoyl-(N-acetylglucosamine)-L-alanyl-gamma-D-glutamyl-L-lysyl-D-alanyl-D-alanine + Ammonia <=> ADP + Orthophosphate + Undecaprenyl-diphospho-N-acetylmuramoyl-(N-acetylglucosamine)-L-alanyl-D-isoglutaminyl-L-lysyl-D-alanyl-D-alanine (R05030, EC 6.3.5.13). Catalysed by lipid II isoglutaminyl synthase (glutamine-hydrolysing): cobQ (SMU_1430); lipid II isoglutaminyl synthase (glutamine-hydrolysing): murC2 (SMU_1429).
* Undecaprenyl-diphospho-N-acetylmuramoyl-(N-acetylglucosamine)-L-alanyl-gamma-D-glutamyl-L-lysyl-D-alanyl-D-alanine <=> Undecaprenyl-diphospho-N-acetylmuramoyl-(N-acetylglucosamine)-L-alanyl-gamma-D-glutamyl-L-lysyl-(L-alanyl)-D-alanyl-D-alanine. L-Alanyl-tRNA + Undecaprenyl-diphospho-N-acetylmuramoyl-(N-acetylglucosamine)-L-alanyl-gamma-D-glutamyl-L-lysyl-D-alanyl-D-alanine <=> tRNA(Ala) + Undecaprenyl-diphospho-N-acetylmuramoyl-(N-acetylglucosamine)-L-alanyl-gamma-D-glutamyl-L-lysyl-(L-alanyl)-D-alanyl-D-alanine (R08779, EC 2.3.2.10). Catalysed by serine/alanine adding enzyme: murM (SMU_717).
* Undecaprenyl-diphospho-N-acetylmuramoyl-(N-acetylglucosamine)-L-alanyl-gamma-D-glutamyl-L-lysyl-(L-alanyl)-D-alanyl-D-alanine <=> Undecaprenyl-diphospho-N-acetylmuramoyl-(N-acetylglucosamine)-L-alanyl-gamma-D-glutamyl-L-lysyl-(L-alanyl-L-alanyl)-D-alanyl-D-alanine. L-Alanyl-tRNA + Undecaprenyl-diphospho-N-acetylmuramoyl-(N-acetylglucosamine)-L-alanyl-gamma-D-glutamyl-L-lysyl-(L-alanyl)-D-alanyl-D-alanine <=> tRNA(Ala) + Undecaprenyl-diphospho-N-acetylmuramoyl-(N-acetylglucosamine)-L-alanyl-gamma-D-glutamyl-L-lysyl-(L-alanyl-L-alanyl)-D-alanyl-D-alanine (R08780, EC 2.3.2.-). Catalysed by alanine adding enzyme: murN (SMU_716).
* XTP <=> Xanthosine 5'-phosphate. XTP + H2O <=> Xanthosine 5'-phosphate + Diphosphate (R02720, EC 3.6.1.66). Catalysed by XTP/dITP diphosphohydrolase: SMU_1717c.
* Pantetheine <=> Pantetheine 4'-phosphate. ATP + Pantetheine <=> ADP + Pantetheine 4'-phosphate (R02971, EC 2.7.1.33). Catalysed by type I pantothenate kinase: coaA.
* 3-Mercaptolactate <=> Mercaptopyruvate. 3-Mercaptolactate + NAD+ <=> Mercaptopyruvate + NADH + H+ (R03104, EC 1.1.1.27). Catalysed by L-lactate dehydrogenase: ldh.
* UDP-N-acetylmuramoyl-L-alanine <=> UDP-N-acetylmuramate. ATP + UDP-N-acetylmuramate + L-Alanine <=> ADP + Orthophosphate + UDP-N-acetylmuramoyl-L-alanine (R03193, EC 6.3.2.8). Catalysed by UDP-N-acetylmuramate--alanine ligase: murC (SMU_1731).
* O-Acetyl-L-homoserine <=> L-Cystathionine. O-Acetyl-L-homoserine + L-Cysteine <=> L-Cystathionine + Acetate (R03217, EC 2.5.1.48). Catalysed by cystathionine gamma-synthase: metB.
* 2-Carboxy-2,5-dihydro-5-oxofuran-2-acetate <=> 2-Oxo-2,3-dihydrofuran-5-acetate. 2-Carboxy-2,5-dihydro-5-oxofuran-2-acetate <=> 2-Oxo-2,3-dihydrofuran-5-acetate + CO2 (R03470, EC 4.1.1.44). Catalysed by 4-carboxymuconolactone decarboxylase: SMU_680.
* Carbamate <=> Carbamoyl phosphate. ATP + Carbamate <=> ADP + Carbamoyl phosphate (R01395, EC 2.7.2.2, 6.3.5.5). Catalysed by carbamate kinase: arcC; carbamoyl-phosphate synthase large subunit: pyrAB; carbamoyl-phosphate synthase small subunit: pyrA.
* L-Selenocysteine <=> L-Alanine + Hydrogen selenide. L-Selenocysteine + Reduced acceptor <=> Hydrogen selenide + L-Alanine + Acceptor (R03599, EC 4.4.1.16). Catalysed by cysteine desulfurase / selenocysteine lyase: nifS (SMU_249).
* Phylloquinone <=> Phylloquinol. Phylloquinone + NADH + H+ <=> Phylloquinol + NAD+ (R03816, EC 1.6.5.2). Catalysed by NAD(P)H dehydrogenase (quinone): SMU_1420; NAD(P)H dehydrogenase (quinone): SMU_796.
* Glutaminyl-tRNA <=> L-Glutamyl-tRNA(Gln). Glutaminyl-tRNA + L-Glutamate + Orthophosphate + ADP <=> L-Glutamyl-tRNA(Gln) + L-Glutamine + ATP + H2O (R03905, EC 6.3.5.7). Catalysed by aspartyl-tRNA(Asn)/glutamyl-tRNA(Gln) amidotransferase subunit A: SMU_1820c; aspartyl-tRNA(Asn)/glutamyl-tRNA(Gln) amidotransferase subunit B: gatB (SMU_1819); aspartyl-tRNA(Asn)/glutamyl-tRNA(Gln) amidotransferase subunit C: SMU_1821c.
* L-Glutamyl-tRNA(Gln) <=> L-Glutamate. ATP + L-Glutamate + tRNA(Gln) <=> AMP + Diphosphate + L-Glutamyl-tRNA(Gln) (R03651, EC 6.1.1.24). Catalysed by nondiscriminating glutamyl-tRNA synthetase: gltX.
* alpha-D-Galactosyl-(1->4)-beta-D-galactosyl-(1->4)-beta-D-glucosyl-(1<->1)-ceramide <=> Lactosylceramide. alpha-D-Galactosyl-(1->4)-beta-D-galactosyl-(1->4)-beta-D-glucosyl-(1<->1)-ceramide + H2O <=> D-Galactose + Lactosylceramide (R03618, EC 3.2.1.22). Catalysed by alpha-galactosidase: agaL.
* L-Selenocysteine <=> L-Selenocystathionine. O-Phosphorylhomoserine + L-Selenocysteine <=> L-Selenocystathionine + Orthophosphate (R04944, EC 2.5.1.48). Catalysed by cystathionine gamma-synthase: metB.
* L-Selenocystathionine <=> Selenohomocysteine. L-Selenocystathionine + H2O <=> Selenohomocysteine + Ammonia + Pyruvate (R04941, EC 4.4.1.13). Catalysed by cysteine-S-conjugate beta-lyase: metC.
* Selenohomocysteine <=> L-Selenomethionine. Selenohomocysteine + 5-Methyltetrahydropteroyltri-L-glutamate <=> L-Selenomethionine + Tetrahydropteroyltri-L-glutamate (R09365, EC 2.1.1.13, 2.1.1.14). Catalysed by 5-methyltetrahydropteroyltriglutamate--homocysteine methyltransferase: metE; methionine synthase / methylenetetrahydrofolate reductase (NADH): conserved.
* L-Selenomethionine <=> Selenomethionyl-tRNA(Met). ATP + L-Selenomethionine + tRNA(Met) <=> AMP + Diphosphate + Selenomethionyl-tRNA(Met) (R04773, EC 6.1.1.10). Catalysed by methionyl-tRNA synthetase: metS (SMU_1639).
* L-Selenocysteine <=> L-Selenocystathionine. O-Succinyl-L-homoserine + L-Selenocysteine <=> L-Selenocystathionine + Succinate (R04946, EC 2.5.1.48). Catalysed by cystathionine gamma-synthase: metB.
* trans-3-Chloroallyl aldehyde <=> trans-3-Chloro-2-propene-1-ol. trans-3-Chloro-2-propene-1-ol + NAD+ <=> trans-3-Chloroallyl aldehyde + NADH + H+ (R05233, EC 1.1.1.1). Catalysed by S-(hydroxymethyl)glutathione dehydrogenase / alcohol dehydrogenase: adh; acetaldehyde dehydrogenase / alcohol dehydrogenase: adhE.
* cis-3-Chloroallyl aldehyde <=> cis-3-Chloro-2-propene-1-ol. cis-3-Chloro-2-propene-1-ol + NAD+ <=> cis-3-Chloroallyl aldehyde + NADH + H+ (R05234, EC 1.1.1.1). Catalysed by S-(hydroxymethyl)glutathione dehydrogenase / alcohol dehydrogenase: adh; acetaldehyde dehydrogenase / alcohol dehydrogenase: adhE.
* D-Sorbitol <=> Sorbitol 6-phosphate. Protein N(pi)-phospho-L-histidine + D-Sorbitol <=> Protein histidine + Sorbitol 6-phosphate (R05820, EC 2.7.1.198). Catalysed by glucitol/sorbitol PTS system EIIA component: SMU_313; glucitol/sorbitol PTS system EIIB component: SMU_312; glucitol/sorbitol PTS system EIIC component: SMU_311.
* Sorbitol 6-phosphate <=> D-Fructose 6-phosphate. Sorbitol 6-phosphate + NAD+ <=> D-Fructose 6-phosphate + NADH + H+ (R07133, EC 1.1.1.140). Catalysed by sorbitol-6-phosphate 2-dehydrogenase: SMU_308.
* (R)-Lipoate <=> Lipoyl-AMP. ATP + (R)-Lipoate <=> Diphosphate + Lipoyl-AMP (R07770, EC 6.3.1.20). Catalysed by lipoate---protein ligase: lplA.
* N-Acetyl-D-galactosamine <=> N-Acetyl-D-galactosamine 6-phosphate. N-Acetyl-D-galactosamine + Protein N(pi)-phospho-L-histidine <=> N-Acetyl-D-galactosamine 6-phosphate + Protein histidine (R08366, EC 2.7.1.-). Catalysed by N-acetylgalactosamine PTS system EIIA component: SMU_1961c.
* D-Galactosamine <=> D-Galactosamine 6-phosphate. D-Galactosamine + Protein N(pi)-phospho-L-histidine <=> D-Galactosamine 6-phosphate + Protein histidine (R08367, EC 2.7.1.-). Catalysed by N-acetylgalactosamine PTS system EIIA component: SMU_1961c.
* Maltose 6'-phosphate <=> Maltose. Maltose 6'-phosphate + H2O <=> Maltose + Orthophosphate (R10486, EC 3.1.3.90). Catalysed by maltose 6'-phosphate phosphatase: SMU_2046c.
* Propane-1,2-diol <=> Hydroxyacetone. Propane-1,2-diol + NAD+ <=> Hydroxyacetone + NADH + H+ (R10717, EC 1.1.1.6). Catalysed by glycerol dehydrogenase: gldA.
* L-Allothreonine <=> L-2-Amino-3-oxobutanoic acid. L-Allothreonine + NADP+ <=> L-2-Amino-3-oxobutanoic acid + NADPH + H+ (R10851, EC 1.1.1.381). Catalysed by 3-hydroxy acid dehydrogenase / malonic semialdehyde reductase: SMU_1040c.
* (S)-2-Aminobutanoate <=> 2-Oxobutanoate. (S)-2-Aminobutanoate + 2-Oxoglutarate <=> 2-Oxobutanoate + L-Glutamate (R10991, EC 2.6.1.42). Catalysed by branched-chain amino acid aminotransferase: ilvE.
* (S)-2-Aminobutanoate <=> gamma-L-Glutamyl-L-2-aminobutyrate. ATP + L-Glutamate + (S)-2-Aminobutanoate <=> ADP + Orthophosphate + gamma-L-Glutamyl-L-2-aminobutyrate (R10993, EC 6.3.2.2). Catalysed by glutamate---cysteine ligase: SMU_267c.
* (R)-Lipoate <=> Enzyme N6-(lipoyl)lysine. ATP + (R)-Lipoate + [Lipoyl-carrier protein]-L-lysine <=> Protein N6-(lipoyl)lysine + AMP + Diphosphate (R11143, EC 6.3.1.20). Catalysed by lipoate---protein ligase: lplA.
* Dextran <=> Isomaltose (R11309, EC 3.2.1.11). Catalysed by dextranase: dexA (SMU_2042).
* Acyl-[acyl-carrier protein] <=> Acyl phosphate. Acyl-[acyl-carrier protein] + Orthophosphate <=> Acyl phosphate + Acyl-carrier protein (R12240, EC 2.3.1.274). Catalysed by phosphate acyltransferase: plsX (SMU_26).
* (R)-Lipoate <=> Lipoylprotein. ATP + (R)-Lipoate + Glycine cleavage system H <=> Lipoylprotein + AMP + Diphosphate (R12433, EC 6.3.1.20). Catalysed by lipoate---protein ligase: lplA.
* Dihydrolipoate <=> Dihydrolipoyl-AMP. ATP + Dihydrolipoate <=> Dihydrolipoyl-AMP + Diphosphate (R12434). Catalysed by lipoate---protein ligase: lplA.
* Acyl-[acyl-carrier protein] + Malonyl-[acyl-carrier protein] <=> 3-Oxoacyl-[acyl-carrier protein] + CO2 + Acyl-carrier protein (R02768, EC 2.3.1.179). Catalysed by 3-oxoacyl-[acyl-carrier-protein] synthase II: fabF.

## Other genes on the map
* pbp2b (SMU_597): penicillin-binding protein 2B [K00687]
* atpG (SMU_1533): F-type H+-transporting ATPase subunit a [K02108]
* atpF (SMU_1532): F-type H+-transporting ATPase subunit b [K02109]
* atpH (SMU_1534): F-type H+-transporting ATPase subunit c [K02110]
* atpD (SMU_1530): FoF1 membrane-bound proton-translocating ATPase, alpha subunit [K02111; EC 7.1.2.2, 7.2.2.1]
* atpB (SMU_1528): FoF1 membrane-bound proton-translocating ATPase, beta subunit [K02112; EC 7.1.2.2, 7.2.2.1]
* atpE (SMU_1531): F-type H+-transporting ATPase subunit delta [K02113]
* atpA (SMU_1527): F-type H+-transporting ATPase subunit epsilon [K02114]
* atpC (SMU_1529): F-type H+-transporting ATPase subunit gamma [K02115]
* SMU_636: putative N-acetylglucosamine-6-phosphate isomerase [K02564; EC 3.5.99.6]
* pbp1b (SMU_1991): penicillin-binding protein 1B [K03693]
* pbp1a (SMU_467): penicillin-binding protein 1a; membrane carboxypeptidase [K05366; EC 2.4.99.28, 3.4.16.4]
* dacA (SMU_253): putative D-alanyl-D-alanine carboxypeptidase; penicillin-binding protein [K07258; EC 3.4.16.4]
* SMU_75: putative D-alanyl-D-alanine carboxypeptidase [K07260; EC 3.4.17.14]
* pbp2a (SMU_1949): putative membrane carboxypeptidase, penicillin-binding protein 2a [K12555; EC 2.4.99.28, 3.4.16.4]
* pbp2x (SMU_455): penicillin-binding protein 2X [K12556]
* SMU_1131c: regulatory peptide CiaX [K15860]

The pathway described above: Metabolic pathways - Streptococcus mutans UA159 (serotype c)
KEGG pathway smu01100

## Modules complete in this genome
* Valine/isoleucine biosynthesis, pyruvate => valine / 2-oxobutanoate => isoleucine (M00019)
* Serine biosynthesis, glycerate-3P => serine (M00020)
* Cysteine biosynthesis, serine => cysteine (M00021)
* Tryptophan biosynthesis, chorismate => tryptophan (M00023)
* C10-C20 isoprenoid biosynthesis, bacteria (M00364)
* Histidine biosynthesis, PRPP => histidine (M00026)
* Ornithine biosynthesis, glutamate => ornithine (M00028)
* De novo purine biosynthesis, PRPP + glutamine => IMP (M00048)
* C1-unit interconversion, prokaryotes (M00140)
* Citrate cycle, first carbon oxidation, oxaloacetate => 2-oxoglutarate (M00010)
* Glycolysis, core module involving three-carbon compounds (M00002)
* PRPP biosynthesis, ribose-5P => PRPP (M00005)
* Glycolysis (Embden-Meyerhof pathway), glucose => pyruvate (M00001)
* Proline biosynthesis, glutamate => proline (M00015)
* Methionine biosynthesis, aspartate => homoserine => methionine (M00017)
* Threonine biosynthesis, aspartate => homoserine => threonine (M00018)
* Coenzyme A biosynthesis, pantothenate => CoA (M00120)
* UDP-Glc biosynthesis, Glc => UDP-Glc (M00549)
* Ascorbate degradation, ascorbate => D-xylulose-5P (M00550)
* UDP-Gal biosynthesis, Gal => UDP-Gal (M00554)
* Isoleucine biosynthesis, threonine => 2-oxobutanoate => isoleucine (M00570)
* F-type ATPase, prokaryotes and chloroplasts (M00157)
* Phosphate acetyltransferase-acetate kinase pathway, acetyl-CoA => acetate (M00579)
* Leucine biosynthesis, 2-oxoisovalerate => 2-oxoisocaproate (M00432)
* Fatty acid biosynthesis, initiation (M00082)
* Fatty acid biosynthesis, elongation (M00083)
* Pyruvate oxidation, pyruvate => acetyl-CoA (M00307)
* Arginine biosynthesis, ornithine => arginine (M00844)
* Glycogen degradation, glycogen => glucose-6P (M00855)
* dTDP-L-Rha biosynthesis, Glc-1P => dTDP-L-Rha (M00793)
* Glycogen biosynthesis, glucose-1P => glycogen/starch (M00854)
* UDP-GlcNAc biosynthesis, prokaryotes, Fru-6P => UDP-GlcNAc (M00909)
* UDP-MurNAc biosynthesis, Fru-6P => UDP-MurNAc (M00995)
* PreQ1 biosynthesis, GTP => 7-Aminomethyl-7-deazaguanine (M00988)

## Related pathways
* Glycolysis / Gluconeogenesis; Citrate cycle (TCA cycle); Pentose phosphate pathway; Pentose and glucuronate interconversions; Fructose and mannose metabolism; Galactose metabolism; Ascorbate and aldarate metabolism; Fatty acid biosynthesis; Ubiquinone and other terpenoid-quinone biosynthesis; Oxidative phosphorylation; Arginine biosynthesis; Purine metabolism; Pyrimidine metabolism; Alanine, aspartate and glutamate metabolism; Glycine, serine and threonine metabolism; Monobactam biosynthesis; Cysteine and methionine metabolism; Valine, leucine and isoleucine degradation; Valine, leucine and isoleucine biosynthesis; Lysine biosynthesis; Lysine degradation; Arginine and proline metabolism; Carbapenem biosynthesis; Histidine metabolism; Tyrosine metabolism; Phenylalanine metabolism; Benzoate degradation; Tryptophan metabolism; Phenylalanine, tyrosine and tryptophan biosynthesis; Novobiocin biosynthesis; Taurine and hypotaurine metabolism; Selenocompound metabolism; Cyanoamino acid metabolism; D-Amino acid metabolism; Glutathione metabolism; Starch and sucrose metabolism; Amino sugar and nucleotide sugar metabolism; Streptomycin biosynthesis; Polyketide sugar unit biosynthesis; Acarbose and validamycin biosynthesis; O-Antigen nucleotide sugar biosynthesis; O-Antigen repeat unit biosynthesis; Exopolysaccharide biosynthesis; Peptidoglycan biosynthesis; Teichoic acid biosynthesis; Glycerolipid metabolism; Inositol phosphate metabolism; Glycerophospholipid metabolism; Sphingolipid metabolism; Pyruvate metabolism; Chloroalkane and chloroalkene degradation; Naphthalene degradation; Aminobenzoate degradation; Glyoxylate and dicarboxylate metabolism; Propanoate metabolism; Styrene degradation; Butanoate metabolism; C5-Branched dibasic acid metabolism; One carbon pool by folate; Methane metabolism; Carbon fixation by Calvin cycle; Other carbon fixation pathways; Thiamine metabolism; Riboflavin metabolism; Vitamin B6 metabolism; Nicotinate and nicotinamide metabolism; Pantothenate and CoA biosynthesis; Biotin metabolism; Lipoic acid metabolism; Folate biosynthesis; Porphyrin metabolism; Terpenoid backbone biosynthesis; Nitrogen metabolism; Sulfur metabolism
